IAI1 (PaulineGHG/aucomana): UTP and CTP dephosphorylation I
Organism: an organism or community that the file does not name
5 reactions and 7 genes.

- ATP + L-glutamine + UTP + H2O → 2 H+ + ADP + phosphate + CTP + L-glutamate in the cytosol. CTP synthetase, encoded by ECIAI1_2888.
- H2O + CTP → H+ + phosphate + CDP in the cytosol. CTP diphosphohydrolase, encoded by ECIAI1_3087.
- H2O + UTP → H+ + phosphate + UDP in the cytosol. UTP diphosphohydrolase, encoded by ECIAI1_3087.
- UMP + H2O → phosphate + uridine in the cytosol. bifunctional UDP-sugar hydrolase and 5'-nucleotidase, encoded by (ECIAI1_2845) or (ECIAI1_2365) or (ECIAI1_4596) or (ECIAI1_0483) or (ECIAI1_0652).
- CMP + H2O → cytidine + phosphate in the cytosol. NMP phosphatase, encoded by (ECIAI1_2845) or (ECIAI1_4596) or (ECIAI1_2365) or (ECIAI1_0483) or (ECIAI1_0652).